A KEGG organism pathway
Organism: Burkholderia sp. CCGE1001 (Prokaryotes > Bacteria > Betaproteobacteria > Burkholderia)
Derived from the reference map by orthology, which does not show that the pathway is active here.

Reactions
* epsilon-Caprolactone => 6-Hydroxyhexanoic acid. epsilon-Caprolactone + H2O <=> 6-Hydroxyhexanoic acid (R03751, EC 3.1.1.17). Catalysed by gluconolactonase: BC1001_0567, BC1001_4344, BC1001_4435.
* 5-Carboxy-2-pentenoyl-CoA => (3S)-3-Hydroxyadipyl-CoA. 5-Carboxy-2-pentenoyl-CoA + H2O <=> (3S)-3-Hydroxyadipyl-CoA (R06942, EC 4.2.1.17). Catalysed by enoyl-CoA hydratase: BC1001_3124.

Name of this pathway: Caprolactam degradation - Burkholderia sp. CCGE1001
KEGG pathway bug00930
Class: Metabolism > Xenobiotics biodegradation and metabolism
